Path2Models BMID000000141395: Tetracycline biosynthesis
Organism: Methylobacterium extorquens (strain PA1)
1 reaction and 4 genes.
The model assigns no subsystems; reactions are grouped by the KEGG pathway of their KEGG reaction, so a group may be only a fragment of its pathway. Arrows are two-way because the pipeline did not curate directions.

1. Acetyl-CoA:carbon-dioxide ligase (ADP-forming), EC 6.4.1.2
   H(+) + malonyl-CoA(5-) + ADP + phosphate <-> acetyl-CoA(4-) + ATP + bicarbonate  (intracellular)
   Genes: Mext_1095 or Mext_1096 or Mext_4445 or Mext_4731

Genes: Mext_1095, Mext_1096, Mext_4445, Mext_4731